One carbon pool by folate in an organism or community that the file does not name
Subsystem of SRR9275057.asm1 (Gibbons-Lab/2021_microbiome_course_data), a genome-scale metabolic model of an organism or community that the file does not name. It holds 3 reactions and 4 genes.
The model file names no subsystems; reactions are grouped by the subsystem or pathway that their identifiers have in BiGG, VMH, KEGG or MetaCyc, so a group may be only a fragment of its pathway.

reaction | equation | compartment | EC | gene rule | PMID
Dihydrofolate reductase (NAD+) | 7,8-Dihydrofolate + H+ + NADH -> NAD+ + 5,6,7,8-Tetrahydrofolate | cytosol | 1.5.1.3 | k141_135_98 | -
Glycine cleavage complex | S Aminomethyldihydrolipoylprotein CH6NS2X + 5,6,7,8-Tetrahydrofolate -> Dihydrolipolprotein H2S2X + 5,10-Methylenetetrahydrofolate + Ammonium | cytosol | 2.1.2.10 | k141_100_20 or (k141_100_20 and k141_55_27) | -
FGFT_1 | N1-(5-Phospho-D-ribosyl)glycinamide + H2O + 5,10-Methenyltetrahydrofolate -> N2-Formyl-N1-(5-phospho-D-ribosyl)glycinamide + 2 H+ + 5,6,7,8-Tetrahydrofolate | cytosol | - | k141_70_78 | -